iRno_heart (BonnieDougherty/Cardiotoxicity): Biomass (part 4 of 4)
Organism: an organism or community that the file does not name
143 reactions and 27 genes.

101. RCR13003
   cholesterol-ester pool → 0.0001 cholesterol-ester-10,13,16,19-docosa + 0.0001 cholesterol-ester-10,13,16-docosa + 0.0001 cholesterol-ester-10-hepta + 0.0001 cholesterol-ester-11,14,17-eico + 0.0001 cholesterol-ester-11,14-eicosa + 0.0001 cholesterol-ester-11-docose + 0.0001 cholesterol-ester-11-eico + 0.0001 cholesterol-ester-12,15,18,21-tetracosa + 0.0001 cholesterol-ester-13,16,19-doco + 0.0001 cholesterol-ester-13,16-docosa + 0.0001 cholesterol-ester-13-docose + 0.0001 cholesterol-ester-13-eicose + 0.0001 cholesterol-ester-13-octade + 0.0001 cholesterol-ester-15-tetra + 0.0041 cholesterol-ester-4,7,10,13,16,19-doco + 0.0001 cholesterol-ester-4,7,10,13,16-docosa + 0.0071 cholesterol-ester-5,8,11,14,17-eico + 0.0001 cholesterol-ester-5,8,11-eico + 0.0001 cholesterol-ester-5-tetra + 0.0001 cholesterol-ester-6,9,12,15,18,21-tetra + 0.0001 cholesterol-ester-6,9,12,15,18-tetraco + 0.0001 cholesterol-ester-6,9,12,15-octa + 0.0001 cholesterol-ester-6,9-octa + 0.0001 cholesterol-ester-7,10,13,16,19-docosa + 0.0001 cholesterol-ester-7,10,13,16-docosa + 0.0406 cholesterol-ester-7-hexa + 0.0001 cholesterol-ester-7-octade + 0.0001 cholesterol-ester-7-tetrade + 0.0001 cholesterol-ester-8,11,14,17-eico + 0.0001 cholesterol-ester-8,11-eico + 0.0001 cholesterol-ester-9,12,15,18,21-tetra + 0.0001 cholesterol-ester-9,12,15,18-tetraco + 0.0001 cholesterol-ester-9-eicose + 0.0001 cholesterol-ester-9-heptade + 0.0001 cholesterol-ester-9-octa + 0.0001 cholesterol-ester-9-tetrade + 0.0518 cholesterol-ester-arach + 0.0001 cholesterol-ester-cis-vac + 0.005 cholesterol-ester-dihomo-gamma + 0.0001 cholesterol-ester-docosa + 0.0001 cholesterol-ester-eico + 0.0001 cholesterol-ester-gamma-lin + 0.0001 cholesterol-ester-heneico + 0.0001 cholesterol-ester-hepta + 0.0001 cholesterol-ester-hexacosa + 0.0001 cholesterol-ester-hexecose + 0.0001 cholesterol-ester-laur + 0.5254 cholesterol-ester-lin + 0.0061 cholesterol-ester-linolen + 0.0081 cholesterol-ester-myrist + 0.0001 cholesterol-ester-nanode + 0.1958 cholesterol-ester-ol + 0.138 cholesterol-ester-palm + 0.0001 cholesterol-ester-palmn + 0.0001 cholesterol-ester-penta + 0.0132 cholesterol-ester-stea + 0.0001 cholesterol-ester-tetraco + 0.0001 cholesterol-ester-trico + 0.0001 cholesterol-ester-tridec  (compartment l) Closed in the default model.

102. RCR14840
   LDL remnant → 25 2-lysolecithin pool + apoB100 + 110 CDP-diacylglycerol-LD-PI pool + 680 cholesterol + 1515 cholesterol-ester pool + 425 PC-LD pool + 30 PE-LD pool + 160 SM pool  (compartment l)

103. RCR11627
   apoB100 + 2280 ATP + 2280 H2O → 2280 ADP + 275 alanine + 150 arginine + 247 asparagine + 233 aspartate + 25 cysteine + 298 glutamate + 230 glutamine + 207 glycine + 115 histidine + 285 isoleucine + 533 leucine + 357 lysine + 79 methionine + 224 phenylalanine + 2280 Pi + 171 proline + 392 serine + 300 threonine + 37 tryptophan + 151 tyrosine + 252 valine  (compartment l) Closed in the default model.

104. RCR14841
   VLDL remnant → 165 2-lysolecithin pool + apoB100 + 7 apoE + 500 cholesterol + 1645 cholesterol-ester pool + 2165 PC-LD pool + 185 PE-LD pool + PI pool + 755 SM pool  (compartment l)

105. RCR11638
   apoE + 158 ATP + 158 H2O → 158 ADP + 39 alanine + 34 arginine + asparagine + 11 aspartate + 2 cysteine + 40 glutamate + 32 glutamine + 18 glycine + 2 histidine + 2 isoleucine + 41 leucine + 13 lysine + 8 methionine + 4 phenylalanine + 158 Pi + 8 proline + 14 serine + 12 threonine + 8 tryptophan + 4 tyrosine + 24 valine  (compartment l) Closed in the default model.

106. RCR14842
   3-carboxy-alpha-chromanol + gamma-CEHC-glucuronide → vitamin E derivatives  (cytosol)

107. RCR21040
   [protein]-N6-(lipoyl)lysine [cytosol] + biotin [cytosol] + CoA [cytosol] + cobamide-coenzyme [mitochondrion] + cytochrome-C [mitochondrion] + FADH2 [cytosol] + L-carnitine [cytosol] + NADH [cytosol] + NADPH [cytosol] + riboflavin [cytosol] + tetrahydrobiopterin [cytosol] + THF [cytosol] + ubiquinol [mitochondrion] + 0.1 vitamin A derivatives [cytosol] + 0.1 vitamin D derivatives [cytosol] + 0.1 vitamin E derivatives [cytosol] → cofactors and vitamins [cytosol]

108. RCR14843
   (1aalpha,2beta,3alpha,11calpha)-1a,2,3,11c-tetrahydro-6,11-dimethylbenzo[6,7]phenanthro[3,4-b]oxirene-2,3-diol + (1R)-hydroxy-(2R)-glutathionyl-1,2-dihydronaphthalene + (1S)-hydroxy-(2S)-glutathionyl-1,2-dihydronaphthalene + 1,2-dihydroxy-3,4-epoxy-1,2,3,4-tetrahydronaphthalene + 1,2-naphthoquinone + 1,4-naphthoquinone + 1-naphthylamine + 1-nitro-5,6-dihydroxy-dihydronaphthalene + 1-nitro-5-glutathionyl-6-hydroxy-5,6-dihydronaphthalene + 1-nitro-5-hydroxy-6-glutathionyl-5,6-dihydronaphthalene + 1-nitro-7-glutathionyl-8-hydroxy-7,8-dihydronaphthalene + 1-nitro-7-hydroxy-8-glutathionyl-7,8-dihydronaphthalene + 2,2-dichloro-1,1-ethanediol + 2,3-dihydro-2-S-glutathionyl-3-hydroxy bromobenzene + 2-bromophenol + 3,4-dihydro-3-hydroxy-4-S-glutathionyl bromobenzene + 3-succinoylpyridine + 4-(methylnitrosamino)-1-(1-oxido-3-pyridinyl)-1-butanone + 4-(methylnitrosamino)-1-(3-pyridyl)-1-butanol glucuronide + 4-(methylnitrosamino)-1-(3-pyridyl-N-oxide)-1-butanol + 4,5-dihydro-4-hydroxy-5-S-glutathionyl-benzo[a]pyrene + 4-bromo-3,5-cyclohexadiene-1,2-dione + 6-[2,3-dihydroxy-1-(hydroxymethyl)propyl]-1,2-dihydro-7-hydroxy-9-methoxy-cyclopenta[c][1]benzopyran-3,4-dione + 7,8-dihydro-7-hydroxy-8-S-glutathionyl-benzo[a]pyrene + 7-hydroxymethyl-12-methylbenz[a]anthracene sulfate + 9-hydroxybenzo[a]pyrene-4,5-oxide + aflatoxin B1-endo-8,9-epoxide + aflatoxin B1-exo-8,9-epoxide-GSH + aflatoxin M1-8,9-epoxide + aflatoxin Q1 + benzo[a]pyrene-7,8-dihydrodiol-9,10-oxide + dichloroacetate + gamma-hydroxy-3-pyridinebutanoate + 2 hydrobromic acid + hydrochloride + nitrogen + NNAL-N-glucuronide + N-nitrosomethanamine + S-(1,2-dichlorovinyl)glutathione + S-(2,2-dichloro-1-hydroxy)ethyl glutathione + S-(2-hydroxyethyl)glutathione + trans-5,6-dihydro-5,6-dihydroxy-7,12-dimethylbenz[a]anthracene + trichloroethanol glucuronide →  (cytosol)

109. RCR21041
   24-oxo-1alpha,23,25-trihydroxyvitamin D3 [cytosol] + 24-oxo-1alpha,23,25-trihydroxyvitamin D3 [mitochondrion] + 25-hydroxyvitamin D3-26,23-lactone [cytosol] + 25-hydroxyvitamin D3-26,23-lactone [mitochondrion] → vitamin D derivatives [cytosol]

110. RCR21042
   16alpha-hydroxyestrone [cytosol] + 16alpha-hydroxyestrone [endoplasmic reticulum] + 19-hydroxytestosterone [endoplasmic reticulum] + 21-hydroxyallopregnanolone [cytosol] + 27alpha-hydroxy-7-dehydrocholesterol [cytosol] + 2-hydroxy-17beta-estradiol-1-S-glutathione [cytosol] + 2-hydroxy-17beta-estradiol-1-S-glutathione [mitochondrion] + 2-hydroxy-17beta-estradiol-1-S-glutathione [compartment p] + 2-hydroxy-17beta-estradiol-1-S-glutathione [endoplasmic reticulum] + 2-hydroxy-17beta-estradiol-4-S-glutathione [cytosol] + 2-hydroxy-17beta-estradiol-4-S-glutathione [mitochondrion] + 2-hydroxy-17beta-estradiol-4-S-glutathione [compartment p] + 2-hydroxy-17beta-estradiol-4-S-glutathione [endoplasmic reticulum] + 2-hydroxy-3-methoxy-17beta-estradiol [cytosol] + 2-hydroxy-3-methoxyestrone [cytosol] + 2-hydroxyestradiol-17beta [compartment l] + 2-hydroxyestradiol-17beta [endoplasmic reticulum] + 2-hydroxyestrone-1-S-glutathione [cytosol] + 2-hydroxyestrone-1-S-glutathione [mitochondrion] + 2-hydroxyestrone-1-S-glutathione [compartment p] + 2-hydroxyestrone-1-S-glutathione [endoplasmic reticulum] + 2-hydroxyestrone-4-S-glutathione [cytosol] + 2-hydroxyestrone-4-S-glutathione [mitochondrion] + 2-hydroxyestrone-4-S-glutathione [compartment p] + 2-hydroxyestrone-4-S-glutathione [endoplasmic reticulum] + 2-methoxyestradiol-17beta [cytosol] + 2-methoxyestrone [cytosol] + 2-methoxyestrone [endoplasmic reticulum] + 3alpha,7alpha,12alpha,25-tetrahydroxy-5beta-cholestane-24-one [endoplasmic reticulum] + 3alpha-hydroxy-5alpha-pregnan-20-one [cytosol] + 3-monoiodo-L-thyronine [endoplasmic reticulum] + 3-O-methyldopa [cytosol] + 4-(2-amino-3-hydroxyphenyl)-4-oxobutanoic acid-O-glucoside [cytosol] + 4-(methylnitrosamino)-1-(1-oxido-3-pyridinyl)-1-butanone [cytosol] + 4,6,7-trihydroxy-1,2,3,4-tetrahydroisoquinoline [cytosol] + 4,6-dihydroxyquinoline [cytosol] + 4,8-dihydroxyquinoline [cytosol] + 4-hydroxy-17beta-estradiol-2-S-glutathione [cytosol] + 4-hydroxy-17beta-estradiol-2-S-glutathione [mitochondrion] + 4-hydroxy-17beta-estradiol-2-S-glutathione [compartment p] + 4-hydroxy-17beta-estradiol-2-S-glutathione [endoplasmic reticulum] + 4-hydroxy-2-nonenal [cytosol] + 4-hydroxyestrone-2-S-glutathione [cytosol] + 4-hydroxyestrone-2-S-glutathione [mitochondrion] + 4-hydroxyestrone-2-S-glutathione [compartment p] + 4-hydroxyestrone-2-S-glutathione [endoplasmic reticulum] + 4-methoxy-17beta-estradiol [cytosol] + 4-methoxyestrone [cytosol] + estrone-2,3-semiquinone [endoplasmic reticulum] + estrone-3,4-semiquinone [endoplasmic reticulum] + methaneselenol [cytosol] →

111. RCR21056
   chylomicron remnant [compartment l] → 2-lysolecithin pool [compartment l] + apoB48 [compartment l] + apoE [compartment l] + 2 cholesterol [compartment l] + 3 cholesterol-ester pool [compartment l] + PC-LD pool [compartment l] + PE-LD pool [compartment l] + PI pool [compartment l] + PS-LD pool [compartment l] + SM pool [cytosol] + 90 TAG-LD pool [compartment l]

112. RCR11643
   apoB48 + 2281 ATP + 2281 H2O → 2281 ADP + 276 alanine + 150 arginine + 245 asparagine + 234 aspartate + 24 cysteine + 297 glutamate + 231 glutamine + 207 glycine + 114 histidine + 287 isoleucine + 536 leucine + 356 lysine + 79 methionine + 224 phenylalanine + 2281 Pi + 171 proline + 393 serine + 299 threonine + 37 tryptophan + 153 tyrosine + 250 valine  (compartment l)

113. RCR21133
   11-cis-retinol [cytosol] + 18-hydroxy-all-trans-retinoate [cytosol] + 18-hydroxy-all-trans-retinoate [endoplasmic reticulum] + 4-hydroxyvitamin A1 [cytosol] + 4-hydroxyvitamin A1 [endoplasmic reticulum] + 4-OH-13-cis-retinal [cytosol] + 4-OH-13-cis-retinal [endoplasmic reticulum] + 4-OH-retinal [cytosol] + 4-OH-retinal [endoplasmic reticulum] + 4-oxo-13-cis-retinoate [endoplasmic reticulum] + 4-oxo-9-cis-retinal [cytosol] + 4-oxo-9-cis-retinal [endoplasmic reticulum] + 4-oxo-9-cis-retinoyl-beta-glucuronide [cytosol] + 4-oxo-9-cis-retinoyl-beta-glucuronide [endoplasmic reticulum] + 4-oxo-all-trans-retinoate [cytosol] + 4-oxo-all-trans-retinoate [endoplasmic reticulum] + 4-oxoretinol [cytosol] + 5,8-epoxy-13-cis-retinoate [cytosol] + 9-cis-retinol [cytosol] + N-retinylidene-N-retinylethanolamine [cytosol] → vitamin A derivatives [cytosol]

114. RCR21134
   (11R)-HPETE [cytosol] + (13E)-11alpha-hydroxy-9,15-dioxoprost-13-enoate [cytosol] + (13E)-tetranor-16-carboxy-LTE4 [compartment p] + (18R)-hydroxy-(5Z,8Z,11Z,14Z,16E)-eicosapentaenoic acid [cytosol] + 10,11-dihydro-12R-hydroxy-LTC4 [cytosol] + 10,11-dihydro-12R-hydroxy-LTC4 [mitochondrion] + 10,11-dihydro-12R-hydroxy-LTC4 [compartment p] + 10-HETE [cytosol] + 10-HETE [endoplasmic reticulum] + 10-hydroxy-octadec-(12Z)-enoate-9-beta-D-glucuronide [cytosol] + 10-hydroxy-octadec-(12Z)-enoate-9-beta-D-glucuronide [endoplasmic reticulum] + 11,12,15-THETA [cytosol] + 11,12-DHET [cytosol] + 11,12-dihydroxy-(5E,7E,9E,14Z)-eicosatetraenoate [cytosol] + 11,14,15-THETA [cytosol] + 11,15-cyclo-8,12,14-trihydroxy-(5Z,9E)-eicosadienoic acid [cytosol] + 11beta-hydroxyandrost-4-ene-3,17-dione [cytosol] + 11beta-hydroxyandrost-4-ene-3,17-dione [mitochondrion] + 11beta-hydroxyandrost-4-ene-3,17-dione [endoplasmic reticulum] + 11-dehydro-thromboxane B2 [cytosol] + 11-HETE [cytosol] + 11-HpODE [cytosol] + 11-trans-LTE4 [cytosol] + 12(R)-HPETE [cytosol] + 12(S)-HHT [cytosol] + 12,20-diHETE [cytosol] + 12,20-diHETE [endoplasmic reticulum] + 12,20-dioxo-LTB4 [cytosol] + 12-epi-LTB4 [cytosol] + 12-hetre [cytosol] + 12-hydroperoxyeicosatetraenoate-glyceryl-ester [cytosol] + 12-hydroxy-13-O-D-glucuronoside-octadec-(9Z)-enoate [cytosol] + 12-hydroxy-13-O-D-glucuronoside-octadec-(9Z)-enoate [endoplasmic reticulum] + 12-hydroxy-arachidonate [endoplasmic reticulum] + 12-O-D-glucuronoside-13-hydroxyoctadec-(9Z)-enoate [cytosol] + 12-O-D-glucuronoside-13-hydroxyoctadec-(9Z)-enoate [endoplasmic reticulum] + 12-oxo-10,11-dihydro-20-COOH-LTB4 [cytosol] + 12-oxo-10,11-dihydro-20-COOH-LTB4 [endoplasmic reticulum] + 12-oxo-c-LTB3 [endoplasmic reticulum] + 12-oxoETE [cytosol] + 13(S)-HODE [cytosol] + 13,14-dihydro-15-keto-PGD2 [cytosol] + 13,14-dihydro-lipoxin A4 [cytosol] + 13-cis-retinoyl-beta-D-glucuronide [endoplasmic reticulum] + 13-HETE [cytosol] + 14,15-DHET [cytosol] + 14,15-EET [endoplasmic reticulum] + 15(S)-HEPE [cytosol] + 15(S)-HETrE [cytosol] + 15-deoxy-delta-12,14-PGD2 [cytosol] + 15-deoxy-delta-12,14-PGJ2 [cytosol] + 15-deoxy-PGD2 [cytosol] + 15-epi-lipoxin A4 [cytosol] + 15-epi-lipoxin A4 [compartment p] + 15-epi-lipoxin A4 [endoplasmic reticulum] + 15-epi-lipoxin A5 [cytosol] + 15-epi-lipoxin A5 [compartment p] + 15-epi-lipoxin A5 [endoplasmic reticulum] + 15-epi-lipoxin B4 [cytosol] + 15-epi-lipoxin B4 [compartment p] + 15-epi-lipoxin B4 [endoplasmic reticulum] + 15-epi-lipoxin B5 [cytosol] + 15-epi-lipoxin B5 [compartment p] + 15-epi-lipoxin B5 [endoplasmic reticulum] + 15-keto-prostaglandin F2alpha [cytosol] + 15-oxo-prostaglandin E2-glyceryl ester [cytosol] + 16(R)-HETE [cytosol] + 16,18-oxo-18-CoA-dinor-LTE4 [compartment p] + 17-HETE [cytosol] + 18-COOH-LTB4 [mitochondrion] + 18-COOH-LTE4 [compartment p] + 18-HETE [cytosol] + 18-hydroxy-arachidonate [endoplasmic reticulum] + 19(S)-HETE [cytosol] + 20-hydroxy-5S-HETE [cytosol] + 20-hydroxy-LTB5 [cytosol] + 20-hydroxy-LTB5 [endoplasmic reticulum] + 20-OH-hepoxilin A3 [cytosol] + 20-OH-hepoxilin A3 [endoplasmic reticulum] + 20-trihydroxy-LTB4 [cytosol] + 3(S),10(R)-OH-octadeca-6-trans-4,12-cis-trienoate [mitochondrion] + 3(S),10(R)-OH-octadeca-6-trans-4,12-cis-trienoate [compartment p] + 5(S),6(S)-epoxy-15(R)-HEPE [nucleus] + 5(S)-HEPE [compartment p] + 5(S)-HpEPE [nucleus] + 5,12,18R-TriHEPE [cytosol] + 5,12,20-TriHETE [cytosol] + 5,12-dihydroxy-(6E)-LTB5 [cytosol] + 5,15-DiHETE [cytosol] + 5,6-DHET [cytosol] + 5,6-EET [endoplasmic reticulum] + 5,6-epoxy-(8Z)-tetradecenoic acid [cytosol] + 5-oxo-12(R)-hydroxy-eicosa-(8E,10E,14Z)-trienoyl-CoA [cytosol] + 5-oxo-12(R)-hydroxy-eicosa-(8E,10E,14Z)-trienoyl-CoA [endoplasmic reticulum] + 5-oxo-12(S)-hydroxy-eicosa-(8E,10E,14Z)-trienoyl-CoA [cytosol] + 5-oxo-12(S)-hydroxy-eicosa-(8E,10E,14Z)-trienoyl-CoA [endoplasmic reticulum] + 6,7-dihydro-12-epi-LTB4 [cytosol] + 6,7-dihydro-12-epi-LTB4 [mitochondrion] + 6,7-dihydro-12-epi-LTB4 [compartment p] + 6,7-dihydro-LTB4 [cytosol] + 6,7-dihydro-LTB4 [mitochondrion] + 6,7-dihydro-LTB4 [compartment p] + 6,7-dihydro-LTB4 [endoplasmic reticulum] + 6-oxo-prostaglandin E1 [cytosol] + 6-oxo-prostaglandin F1alpha [endoplasmic reticulum] + 6-trans-12-epi-LTB4 [cytosol] + 6-trans-12-epi-LTB4 [mitochondrion] + 6-trans-12-epi-LTB4 [compartment p] + 6-trans-LTB4 [cytosol] + 6-trans-LTB4 [mitochondrion] + 6-trans-LTB4 [compartment p] + 7-HETE [cytosol] + 8(S)-HETE [cytosol] + 8,9-DHET [cytosol] + 8,9-EET [endoplasmic reticulum] + 8,9-epoxy-(5Z)-tetradecenoic acid [cytosol] + 8-HETE [cytosol] + 9-HETE [cytosol] + hepoxilin A3-c [cytosol] + hepoxilin A3-c [compartment p] + leukotriene D5 [cytosol] + lipoxin A4 [nucleus] + lipoxin A4 [compartment p] + lipoxin A4 [endoplasmic reticulum] + lipoxin B4 [compartment p] + lipoxin B4 [endoplasmic reticulum] + malonic-dialdehyde [cytosol] + N-acetyl-LTE4 [cytosol] + N-acetyl-LTE4 [nucleus] + omega-carboxy-trinor-LTB4 [mitochondrion] + omega-carboxy-trinor-LTB4 [compartment p] + prostaglandin E2 [endoplasmic reticulum] + prostaglandin E3 [nucleus] + prostaglandin H1 [endoplasmic reticulum] + prostaglandin J2 [endoplasmic reticulum] + prostaglandin-PGB2-glyceryl ester [cytosol] + prostaglandin-PGE2-1-glyceryl ester [cytosol] + prostaglandin-PGE2-3-glyceryl ester [cytosol] + S-(11-hydroxy-9-deoxy-delta12-PGD2)-glutathione [cytosol] + S-(11-OH-9-deoxy-delta9,12-PGD2)-glutathione [cytosol] + S-(PGA1)-glutathione [cytosol] + S-(PGA2)-glutathione [cytosol] + S-(PGJ2)-glutathione [cytosol] + trioxilin A3 [cytosol] + trioxilin A3 [compartment p] + trioxilin A3 [endoplasmic reticulum] + trioxilin B3 [cytosol] →

115. RCR30139, EC 3.1.1.34, 3.1.1.23
   VLDL → 10385 TAG-VLDL pool + VLDL remnant  (compartment s)
   Genes: 24539 or 29254 or 25216 or 305795 or 499913 or 300027

116. RCR30293, EC 3.1.1.34
   H2O + TAG-VLDL pool → 1,2-diacylglycerol-VLDL pool + fatty acid-VLDL pool  (compartment s)
   Genes: 24539

117. RCR30294, EC 3.1.1.34
   1,2-diacylglycerol-VLDL pool + H2O → 1-acylglycerol-VLDL pool + fatty acid-VLDL pool  (compartment s)
   Genes: 24539

118. RCR30288
   fatty acid-uptake pool → 0.0001 (10Z)-heptadecenoic acid + 0.0001 (11Z,14Z)-eicosadienoic acid + 0.0001 (11Z,14Z,17Z)-eicosatrienoic acid + 0.0001 (13Z)-eicosenoic acid + 0.0001 (13Z)-octadecenoic acid + 0.0001 (13Z,16Z)-docosadienoic acid + 0.0001 (4Z,7Z,10Z,13Z,16Z)-DPA + 0.0001 (6Z,9Z)-octadecadienoic acid + 0.0001 (6Z,9Z,12Z,15Z,18Z)-TPA + 0.0001 (6Z,9Z,12Z,15Z,18Z,21Z)-THA + 0.0001 (7Z)-octadecenoic acid + 0.0001 (7Z)-tetradecenoic acid + 0.0001 (9E)-tetradecenoic acid + 0.0001 (9Z,12Z,15Z,18Z)-TTA + 0.0001 (9Z,12Z,15Z,18Z,21Z)-TPA + 0.0001 10,13,16,19-docosatetraenoic acid + 0.0001 10,13,16-docosatriynoic acid + 0.0001 12,15,18,21-tetracosatetraenoic acid + 0.0001 13,16,19-docosatrienoic acid + 0.0001 7-palmitoleic acid + 0.0001 8,11-eicosadienoic acid + 0.0001 9-eicosenoic acid + 0.0001 9-heptadecylenic acid + 0.0001 adrenic acid + 0.0082 arachidonate + 0.0001 behenic acid + 0.0001 cerotic acid + 0.0001 cis-cetoleic acid + 0.0001 cis-erucic acid + 0.0001 cis-gondoic acid + 0.0001 cis-vaccenic acid + 0.0041 DHA + 0.002 dihomo-gamma-linolenate + 0.0001 DPA + 0.0001 eicosanoate + 0.0001 elaidate + 0.001 EPA + 0.0001 gamma-linolenate + 0.0001 henicosanoic acid + 0.0001 lauric acid + 0.0001 lignocerate + 0.1535 linoleate + 0.0092 linolenate + 0.0001 margaric acid + 0.0001 mead acid + 0.0338 myristic acid + 0.0001 nervonic acid + 0.0001 nonadecylic acid + 0.3837 oleate + 0.0001 omega-3-arachidonic acid + 0.3015 palmitate + 0.0522 palmitolate + 0.0001 pentadecylic acid + 0.0001 physeteric acid + 0.046 stearate + 0.0001 stearidonic acid + 0.0001 tricosanoic acid + 0.0001 tridecylic acid + 0.0001 ximenic acid  (compartment s) Closed in the default model.

119. RCR30526
   0.0001 (10Z)-heptadecenoic acid + 0.0023 (11Z,14Z)-eicosadienoic acid + 0.0003 (11Z,14Z,17Z)-eicosatrienoic acid + 0.0002 (13Z)-eicosenoic acid + 0.003 (13Z)-octadecenoic acid + 0.0001 (13Z,16Z)-docosadienoic acid + 0.0001 (4Z,7Z,10Z,13Z,16Z)-DPA + 0.0001 (6Z,9Z)-octadecadienoic acid + 0.0001 (6Z,9Z,12Z,15Z,18Z)-TPA + 0.0001 (6Z,9Z,12Z,15Z,18Z,21Z)-THA + 0.0001 (7Z)-octadecenoic acid + 0.0004 (7Z)-tetradecenoic acid + 0.0023 (9E)-tetradecenoic acid + 0.0001 (9Z,12Z,15Z,18Z)-TTA + 0.0001 (9Z,12Z,15Z,18Z,21Z)-TPA + 0.0001 10,13,16,19-docosatetraenoic acid + 0.0001 10,13,16-docosatriynoic acid + 0.0001 12,15,18,21-tetracosatetraenoic acid + 0.0001 13,16,19-docosatrienoic acid + 0.0045 7-palmitoleic acid + 0.0002 8,11-eicosadienoic acid + 0.001 9-eicosenoic acid + 0.0037 9-heptadecylenic acid + 0.0008 adrenic acid + 0.0051 arachidonate + 0.0002 behenic acid + 0.0001 cerotic acid + 0.0001 cis-cetoleic acid + 0.0002 cis-erucic acid + 0.0046 cis-gondoic acid + 0.0204 cis-vaccenic acid + 0.0012 DHA + 0.0021 dihomo-gamma-linolenate + 0.0009 DPA + 0.0009 eicosanoate + 0.0001 elaidate + 0.0009 EPA + 0.0005 gamma-linolenate + 0.0001 henicosanoic acid + 0.0061 lauric acid + 0.0001 lignocerate + 0.1573 linoleate + 0.0073 linolenate + 0.0001 margaric acid + 0.0001 mead acid + 0.035 myristic acid + 0.0001 nervonic acid + 0.0001 nonadecylic acid + 0.383 oleate + 0.0004 omega-3-arachidonic acid + 0.2478 palmitate + 0.0395 palmitolate + 0.0039 pentadecylic acid + 0.0001 physeteric acid + 0.0613 stearate + 0.0001 stearidonic acid + 0.0001 tricosanoic acid + 0.0001 tridecylic acid + 0.0001 ximenic acid → NEFA blood pool out  (compartment s)

120. RCR30289, EC 3.1.1.34
   HDL → 20 cholesterol + 160 cholesterol-ester pool + HDL remnant  (compartment s)
   Genes: 24539

121. RCR30295
   NEFA blood pool in → 0.0048 (10Z)-heptadecenoic acid + 0.0016 (11Z,14Z)-eicosadienoic acid + 0.0016 (11Z,14Z,17Z)-eicosatrienoic acid + 0.0001 (13Z)-eicosenoic acid + 0.0001 (13Z)-octadecenoic acid + 0.0001 (13Z,16Z)-docosadienoic acid + 0.0001 (4Z,7Z,10Z,13Z,16Z)-DPA + 0.0001 (6Z,9Z)-octadecadienoic acid + 0.0001 (6Z,9Z,12Z,15Z,18Z)-TPA + 0.0001 (6Z,9Z,12Z,15Z,18Z,21Z)-THA + 0.0001 (7Z)-octadecenoic acid + 0.0001 (7Z)-tetradecenoic acid + 0.0001 (9E)-tetradecenoic acid + 0.0001 (9Z,12Z,15Z,18Z)-TTA + 0.0001 (9Z,12Z,15Z,18Z,21Z)-TPA + 0.0001 10,13,16,19-docosatetraenoic acid + 0.0001 10,13,16-docosatriynoic acid + 0.0001 12,15,18,21-tetracosatetraenoic acid + 0.0001 13,16,19-docosatrienoic acid + 0.0001 7-palmitoleic acid + 0.0001 8,11-eicosadienoic acid + 0.0001 9-eicosenoic acid + 0.0001 9-heptadecylenic acid + 0.0017 adrenic acid + 0.0137 arachidonate + 0.0007 behenic acid + 0.0005 cerotic acid + 0.0001 cis-cetoleic acid + 0.0002 cis-erucic acid + 0.0001 cis-gondoic acid + 0.0001 cis-vaccenic acid + 0.0046 DHA + 0.0025 dihomo-gamma-linolenate + 0.0019 DPA + 0.0011 eicosanoate + 0.0001 elaidate + 0.002 EPA + 0.0048 gamma-linolenate + 0.0001 henicosanoic acid + 0.0034 lauric acid + 0.0012 lignocerate + 0.071 linoleate + 0.0005 linolenate + 0.0056 margaric acid + 0.0005 mead acid + 0.0283 myristic acid + 0.0003 nervonic acid + 0.0001 nonadecylic acid + 0.3746 oleate + 0.0001 omega-3-arachidonic acid + 0.2949 palmitate + 0.0686 palmitolate + 0.003 pentadecylic acid + 0.0001 physeteric acid + 0.1031 stearate + 0.0001 stearidonic acid + 0.0002 tricosanoic acid + 0.0001 tridecylic acid + 0.0001 ximenic acid  (compartment s) Closed in the default model.

122. RCR30296
   SMCFA-blood-pool → 0.125 butyrate + 0.125 decanoic acid + 0.125 heptylic acid + 0.125 hexanoic acid + 0.125 nonanoic acid + 0.125 octanoic acid + 0.125 undecylic acid + 0.125 valeric acid  (compartment s)

123. RCR90127
   1824 ATP + 19 glycyl-tRNA(gly) + 2432 H2O + 62 L-alanyl-tRNA(ala) + 27 L-arginyl-tRNA(arg) + 20 L-asparaginyl-tRNA(asn) + 32 L-aspartyl-tRNA(asp) + 35 L-cysteinyl-tRNA(cys) + 25 L-glutaminyl-tRNA(gln) + 57 L-glutamyl-tRNA(glu) + 15 L-histidyl-tRNA(his) + 16 L-isoleucyl-tRNA(ile) + 61 L-leucyl-tRNA(leu) + 54 L-lysyl-tRNA(lys) + 7 L-methionyl-tRNA(met) + 30 L-phenylalanyl-tRNA(phe) + 30 L-prolyl-tRNA(pro) + 27 L-seryl-tRNA(ser) + 33 L-threonyl-tRNA(thr) + 2 L-tryptophanyl-tRNA(trp) + 21 L-tyrosyl-tRNA(tyr) + 35 L-valyl-tRNA(val) → 1824 ADP + albumin + 1824 Pi + 62 tRNA(ala) + 27 tRNA(arg) + 20 tRNA(asn) + 32 tRNA(asp) + 35 tRNA(cys) + 25 tRNA(gln) + 57 tRNA(glu) + 19 tRNA(gly) + 15 tRNA(his) + 16 tRNA(ile) + 61 tRNA(leu) + 54 tRNA(lys) + 7 tRNA(met) + 30 tRNA(phe) + 30 tRNA(pro) + 27 tRNA(ser) + 33 tRNA(thr) + 2 tRNA(trp) + 21 tRNA(tyr) + 35 tRNA(val)  (cytosol)
   Genes: 24186

124. RCR90129
   albumin + 304 ATP + 304 H2O → 304 ADP + 62 alanine + 27 arginine + 20 asparagine + 32 aspartate + 35 cysteine + 57 glutamate + 25 glutamine + 19 glycine + 15 histidine + 16 isoleucine + 61 leucine + 54 lysine + 7 methionine + 30 phenylalanine + 304 Pi + 30 proline + 27 serine + 33 threonine + 2 tryptophan + 21 tyrosine + 35 valine  (compartment l)
   Genes: 24186

125. RCR90134
   3 ATP + 0.062 glycyl-tRNA(gly) + 4 H2O + 0.058 L-alanyl-tRNA(ala) + 0.036 L-arginyl-tRNA(arg) + 0.078 L-asparaginyl-tRNA(asn) + 0.078 L-aspartyl-tRNA(asp) + 0.015 L-cysteinyl-tRNA(cys) + 0.086 L-glutaminyl-tRNA(gln) + 0.086 L-glutamyl-tRNA(glu) + 0.021 L-histidyl-tRNA(his) + 0.042 L-isoleucyl-tRNA(ile) + 0.085 L-leucyl-tRNA(leu) + 0.055 L-lysyl-tRNA(lys) + 0.014 L-methionyl-tRNA(met) + 0.039 L-phenylalanyl-tRNA(phe) + 0.043 L-prolyl-tRNA(pro) + 0.057 L-seryl-tRNA(ser) + 0.048 L-threonyl-tRNA(thr) + 0.008 L-tryptophanyl-tRNA(trp) + 0.02 L-tyrosyl-tRNA(tyr) + 0.069 L-valyl-tRNA(val) → 3 ADP + 3 Pi + 0.058 tRNA(ala) + 0.036 tRNA(arg) + 0.078 tRNA(asn) + 0.078 tRNA(asp) + 0.015 tRNA(cys) + 0.086 tRNA(gln) + 0.086 tRNA(glu) + 0.062 tRNA(gly) + 0.021 tRNA(his) + 0.042 tRNA(ile) + 0.085 tRNA(leu) + 0.055 tRNA(lys) + 0.014 tRNA(met) + 0.039 tRNA(phe) + 0.043 tRNA(pro) + 0.057 tRNA(ser) + 0.048 tRNA(thr) + 0.008 tRNA(trp) + 0.02 tRNA(tyr) + 0.069 tRNA(val) + protein  (cytosol)
   Genes: unknown gene
   Evidence: PMID 3654750, 7579035 Closed in the default model.

126. RCR90135
   3 ATP + 0.069 glycyl-tRNA(gly) + 4 H2O + 0.064 L-alanyl-tRNA(ala) + 0.052 L-arginyl-tRNA(arg) + 0.074 L-asparaginyl-tRNA(asn) + 0.074 L-aspartyl-tRNA(asp) + 0.015 L-cysteinyl-tRNA(cys) + 0.086 L-glutaminyl-tRNA(gln) + 0.086 L-glutamyl-tRNA(glu) + 0.018 L-histidyl-tRNA(his) + 0.044 L-isoleucyl-tRNA(ile) + 0.082 L-leucyl-tRNA(leu) + 0.056 L-lysyl-tRNA(lys) + 0.015 L-methionyl-tRNA(met) + 0.037 L-phenylalanyl-tRNA(phe) + 0.041 L-prolyl-tRNA(pro) + 0.053 L-seryl-tRNA(ser) + 0.041 L-threonyl-tRNA(thr) + 0.01 L-tryptophanyl-tRNA(trp) + 0.024 L-tyrosyl-tRNA(tyr) + 0.059 L-valyl-tRNA(val) → 3 ADP + 3 Pi + 0.064 tRNA(ala) + 0.052 tRNA(arg) + 0.074 tRNA(asn) + 0.074 tRNA(asp) + 0.015 tRNA(cys) + 0.086 tRNA(gln) + 0.086 tRNA(glu) + 0.069 tRNA(gly) + 0.018 tRNA(his) + 0.044 tRNA(ile) + 0.082 tRNA(leu) + 0.056 tRNA(lys) + 0.015 tRNA(met) + 0.037 tRNA(phe) + 0.041 tRNA(pro) + 0.053 tRNA(ser) + 0.041 tRNA(thr) + 0.01 tRNA(trp) + 0.024 tRNA(tyr) + 0.059 tRNA(val) + protein  (cytosol)
   Genes: 117045
   Evidence: PMID 3654750, 7579035

127. RCR90151
   0.0007 deoxycholic acid + 0.0004 cholate + 0.32 glycochenodeoxycholate + 0.163 glycocholate + 0.17 glycodeoxycholate + 0.0147 glycolithocholate + 0.015 glycoursodeoxycholate + 0.17 taurochenodeoxycholate + 0.067 taurocholate + 0.067 taurodeoxycholate + 0.008 taurolithocholate + 0.004 tauroursodeoxycholate + 0.0002 glycohyocholic acid → intracellular bile acid  (cytosol)
   Genes: unknown gene
   Evidence: PMID 22822028 Closed in the default model.

128. RCR90152
   0.0005 deoxycholic acid [cytosol] + 0.0013 chenodeoxycholic acid [compartment s] + 0.0239 cholate [cytosol] + 0.0125 glycochenodeoxycholate [cytosol] + 0.1 glycocholate [cytosol] + 0.007 glycodeoxycholate [cytosol] + 0.0005 glycolithocholate [cytosol] + 0.0025 glycoursodeoxycholate [cytosol] + 0.001 hyodeoxycholate [cytosol] + 0.0001 lithocholate [cytosol] + 0.0665 taurochenodeoxycholate [cytosol] + 0.36 taurocholate [cytosol] + 0.02 taurodeoxycholate [cytosol] + 0.0028 taurolithocholate [cytosol] + 0.017 tauroursodeoxycholate [cytosol] + 0.0007 ursodeoxycholate [cytosol] + 0.01 alpha-muricholic acid [cytosol] + 0.033 beta-muricholic acid [cytosol] + 0.136 tauro-alpha-muricholic acid [cytosol] + 0.008 omega-muricholic acid [cytosol] + 0.0011 taurohyocholic acid [cytosol] + 0.0002 glycohyocholic acid [cytosol] + 0.001 glycohyodeoxycholic acid [cytosol] + 0.0001 hyocholic acid [cytosol] + 0.0269 tauro-omega-muricholic acid [cytosol] + 0.16 tauro-beta-muricholic acid [cytosol] + 0.0005 murideoxycholic acid [cytosol] + 0.0069 tauro-hyodeoxycholic acid [cytosol] → intracellular bile acid [cytosol]
   Genes: 25428
   Evidence: PMID 22822028

129. RCR90154
   UDP-glucose → UDP + glycogen storage pool  (cytosol)
   Evidence: PMID 19607853

130. RCR90185
   0.001 (R)-3-hydroxybutanoate [cytosol] + 0.001 3-methyl-2-oxobutyrate [cytosol] + 0.001 3-phospho-D-glycerate [cytosol] + 0.002 4-aminobutyrate [cytosol] + 0.004 ADP [cytosol] + 0.004 AKG [cytosol] + 0.001 AMP [cytosol] + 0.038 ascorbate [cytosol] + 0.088 beta-alanine [cytosol] + 0.001 beta-D-glucose-6-phosphate [cytosol] + 0.001 betaine [cytosol] + 0.002 cAMP [cytosol] + 0.001 carnosine [cytosol] + 0.001 CDP [cytosol] + 0.002 choline [cytosol] + 0.001 cis-aconitate [cytosol] + 0.015 citrate [cytosol] + 0.005 citrulline [cytosol] + 0.001 CMP [cytosol] + 0.001 CoA [cytosol] + 0.004 creatine [cytosol] + 0.001 creatinine [cytosol] + 0.002 D-gluconic acid [cytosol] + 0.001 DHAP [cytosol] + 0.001 erythrose-4-phosphate [cytosol] + 0.001 folate [cytosol] + 0.001 fructose-1,6-bisphosphate [cytosol] + 0.001 fructose-6-phosphate [cytosol] + 0.003 fumarate [cytosol] + 0.001 GDP [cytosol] + 0.001 glucose-1-phosphate [cytosol] + 0.001 GMP [cytosol] + 0.49 GSH [cytosol] + 0.034 GSSG [cytosol] + 0.004 homocysteine [cytosol] + 0.001 isocitrate [cytosol] + 0.002 L-cystathionine [cytosol] + 0.047 L-lactate [cytosol] + 0.01 malate [cytosol] + 0.022 NAD+ [cytosol] + 0.002 NADP+ [cytosol] + 0.008 ornithine [cytosol] + 0.001 PEP [cytosol] + 0.002 PRPP [cytosol] + 0.001 putrescine [cytosol] + 0.001 pyridoxal-phosphate [cytosol] + 0.001 ribose-5-phosphate [cytosol] + 0.001 ribulose-5-phosphate [cytosol] + 0.002 SAH [cytosol] + 0.003 SAM [cytosol] + 0.001 sedoheptulose-7-phosphate [cytosol] + 0.002 sn-glycerol-3-phosphate [cytosol] + 0.001 spermidine [cytosol] + 0.001 spermine [cytosol] + 0.002 succinate [cytosol] + 0.16 taurine [cytosol] + 0.001 THF [cytosol] + 0.001 trans-4-hydroxy-L-proline [cytosol] + 0.003 ubiquinol [mitochondrion] + 0.005 ubiquinone [mitochondrion] + 0.001 UDP [cytosol] + 0.001 UMP [cytosol] → misc biomass metabolites [cytosol]
   Evidence: PMID 9737721, 24183824, 23211517, 14757233

131. RCR90187
   0.08 chenodeoxycholic acid + 0.572 cholate + 0.004 glycochenodeoxycholate + 0.035 glycocholate + 0.006 taurochenodeoxycholate + 0.031 taurocholate + 0.133 alpha-muricholic acid + 0.124 beta-muricholic acid + 0.007 tauro-alpha-muricholic acid + 0.008 tauro-beta-muricholic acid → serum bile acid  (compartment s)
   Genes: 303879
   Evidence: PMID 22342602

132. RCR90188
   0.264 chenodeoxycholic acid + 0.306 cholate + 0.313 glycochenodeoxycholate + 0.059 glycocholate + 0.048 taurochenodeoxycholate + 0.01 taurocholate → serum bile acid  (compartment s)
   Genes: unknown gene
   Evidence: PMID 22342602 Closed in the default model.

Boundary reactions, cytosol, leaves the system: ascorbate; protein; free essential amino acid; free nonessential amino acid; intracellular bile acid; glycogen storage pool; intracellular lipids; misc biomass metabolites; DNA; RNA; cellular biomass.